One subsystem of Path2Models BMID000000140721, a genome-scale metabolic model of Shigella flexneri serotype 5b (strain 8401): 14 reactions and 21 genes.
The model assigns no subsystems; reactions are grouped by the KEGG pathway of their KEGG reaction, so a group may be only a fragment of its pathway. Arrows are two-way because the pipeline did not curate directions.

1. Hydrogen selenide:NADP+ oxidoreductase, EC 1.8.1.2, 1.8.1.9
   2 H(+) + 3 H2O + 3 NADP(+) + hydrogen selenide <-> 5 H(+) + selenous acid + 3 NADPH  (intracellular)
   Genes: SFV_0879

2. selenite:reduced acceptor oxidoreductase, EC 1.97.1.9
   selenic acid + AH2 <-> selenous acid + H2O + an oxidized electron acceptor  (intracellular)
   Genes: SFV_1601

3. R09367
   H(+) + selenous acid + 4 glutathione <-> glutathione disulfide(2-) + 3 H2O + selenodiglutathione(2-)  (intracellular)

4. L-selenocysteine selenide-lyase (L-alanine-forming), EC 4.4.1.16
   H(+) + L-alanine zwitterion + an oxidized electron acceptor + hydrogen selenide <-> AH2 + L-selenocysteine zwitterion  (intracellular)
   Genes: SFV_1703 or MetaCyc_GHZM_1700_MONOMER

5. O-phosphorylhomoserine:selenocysteine Se-(3-amino-3-carboxypropyl)transferase, EC 2.5.1.-, 2.5.1.48
   H(+) + O-phosphonato-L-homoserine(2-) + L-selenocysteine zwitterion <-> H(+) + L-selenocystathionine + phosphate  (intracellular)
   Genes: SFV_4009

6. O4-succinyl-L-homoserine:L-selenocysteine Se-(3-amino-3-carboxypropyl)transferase, EC 2.5.1.48
   H(+) + L-selenocystathionine + succinate(2-) <-> L-selenocysteine zwitterion + O-succinyl-L-homoserinate(1-)  (intracellular)
   Genes: SFV_4009

7. Selenocystathionine L-homocysteine-lyase (deaminating), EC 4.4.1.8
   2 H(+) + NH4(+) + pyruvate + selenohomocysteine <-> 2 H(+) + L-selenocystathionine + H2O  (intracellular)
   Genes: SFV_1639 or SFV_3058 or MetaCyc_GHZM_1636_MONOMER or MetaCyc_GHZM_3054_MONOMER

8. ATP:selenide, water phosphotransferase, EC 2.7.9.3
   H2O + ATP + hydrogen selenide <-> H(+) + selenophosphate + AMP + phosphate  (intracellular)
   Genes: SFV_1453 or MetaCyc_GHZM_1451_MONOMER

9. selenophosphate:L-seryl-tRNASec selenium transferase, EC 2.9.1.1
   H(+) + phosphate + L-selenocysteinyl-tRNA(Sec) <-> selenophosphate + L-seryl-tRNA(Sec)  (intracellular)
   Genes: SFV_3942 or MetaCyc_GHZM_3938_MONOMER

10. ATP:selenate adenylyltransferase, EC 2.7.7.4
   2 H(+) + selenic acid + ATP <-> 2 H(+) + diphosphate(3-) + adenosine 5'-phosphoselenate  (intracellular)
   Genes: SFV_2746 or SFV_2747 or MetaCyc_GHZM_2742_MONOMER or MetaCyc_GHZM_2743_MONOMER

11. Selenomethionine:tRNAMet ligase (AMP-forming), EC 6.1.1.10
   diphosphate(3-) + AMP + Sem-tRNA(Met) <-> L-selenomethionine + ATP + tRNA(Met)  (intracellular)
   Genes: SFV_2170

12. 5-methyltetrahydropteroyltri-L-glutamate:L-selenohomocysteine Se-methyltransferase, EC 2.1.1.13, 2.1.1.14
   5 H(+) + L-selenomethionine + tetrahydropteroyltri-L-glutamate(4-) <-> 5 H(+) + selenohomocysteine + 5-methyltetrahydropteroyltri-L-glutamate(4-)  (intracellular)
   Genes: SFV_3669 or SFV_4090 or MetaCyc_GHZM_3665_MONOMER

13. Se-methyl-L-selenocysteine methaneselenol-lyase (deaminating; pyruvate-forming), EC 4.4.1.16
   H2O + Se-methyl-L-selenocysteine zwitterion <-> NH4(+) + pyruvate + methylselenol  (intracellular)
   Genes: SFV_1703

14. methaneselenol:NADP+ oxidoreductase, EC 1.8.1.9
   2 H2O + 2 NADP(+) + methylselenol <-> 2 H(+) + Methylselenic acid + 2 NADPH  (intracellular)
   Genes: SFV_0879

Genes: SFV_0879, SFV_1453, MetaCyc_GHZM_1451_MONOMER, SFV_2170, SFV_1601, SFV_4009, SFV_1703, MetaCyc_GHZM_1700_MONOMER, SFV_2746, SFV_2747, MetaCyc_GHZM_2742_MONOMER, MetaCyc_GHZM_2743_MONOMER, SFV_3942, MetaCyc_GHZM_3938_MONOMER, SFV_1639, SFV_3058, MetaCyc_GHZM_1636_MONOMER, MetaCyc_GHZM_3054_MONOMER, SFV_3669, SFV_4090, MetaCyc_GHZM_3665_MONOMER

Subsystem: Selenocompound metabolism